One subsystem of Xanthomonas_campestris_pv._campestris_str._ATCC_33913_SEED_model (yw595/SEED), a genome-scale metabolic model of Xanthomonas campestris pv. campestris str. ATCC 33913: 6 reactions and 7 genes.
The model file names no subsystems; reactions are grouped by the subsystem or pathway that their identifiers have in BiGG, VMH, KEGG or MetaCyc, so a group may be only a fragment of its pathway.

reaction | equation | compartment | EC | gene rule | PMID
sn-Glycero-3-phosphoethanolamine glycerophosphohydrolase | H2O + Glycerophosphoethanolamine <=> Glycerol-3-phosphate + Aminoethanol | cytosol | 3.1.4.46 | (peg.4546 and peg.4547) or (peg.1106) | -
sn-Glycerol-3-phosphate:NAD+ 2-oxidoreductase | NAD + Glycerol-3-phosphate <=> NADH + H+ + Glycerone-phosphate | cytosol | 1.1.1.8 | peg.230 | -
sn-Glycerol-3-phosphate:(acceptor) 2-oxidoreductase | FAD + Glycerol-3-phosphate <=> Glycerone-phosphate + FADH2 | cytosol | 1.1.99.5 | peg.395 | -
sn-Glycerol-3-phosphate:NADP+ 2-oxidoreductase | NADP + Glycerol-3-phosphate <=> NADPH + H+ + Glycerone-phosphate | cytosol | 1.1.1.94 | peg.230 | -
sn-Glycero-3-phosphocholine glycerophosphohydrolase | H2O + Glycerophosphocholine <=> Glycerol-3-phosphate + Choline | cytosol | 3.1.4.46 | (peg.4546 and peg.4547) or (peg.1106) | -
Ethanolamine ammonia-lyase | Aminoethanol => NH3 + Acetaldehyde | cytosol | 4.3.1.7 | peg.2410 and peg.2411 | -

Genes: peg.4546, peg.4547, peg.1106, peg.230, peg.395, peg.2410, peg.2411

Subsystem: Glycerophospholipid metabolism